EMBL GEMs Porphyromonas asaccharolytica DSM 20707: Murein Recycling
Organism: Porphyromonas asaccharolytica DSM 20707
13 reactions and 9 genes.
The model file names no subsystems; reactions are grouped by the subsystem or pathway that their identifiers have in BiGG, VMH, KEGG or MetaCyc, so a group may be only a fragment of its pathway.

reaction | equation | compartment | EC | gene rule | PMID
L-alanyl-gamma-L-glutamate peptidase | L-alanine-L-glutamate + H2O => L-Alanine + L-Glutamate | cytosol | 3.4.13.18 | PORAS_RS05055 | -
Murein D,D-endopeptidase (murein5px4p) (periplasm) | H2O + Two disacharide linked murein units, pentapeptide crosslinked tetrapeptide (A2pm->D-ala) (middle of chain) => Two linked disacharide pentapeptide and tetrapeptide murein units (uncrosslinked, middle of chain) | periplasm | - | dacB | -
Murein D,D-endopeptidase (murein4px4px4p) (periplasm) | H2O + Three disacharide linked murein units (tetrapeptide crosslinked tetrapeptide (A2pm->D-ala) & tetrapeptide corsslinked tetrapeptide (A2pm->D-ala)) (middle of chain) => Three disacharide linked murein units (tetrapeptide crosslinked tetrapeptide (A2pm->D-ala), one uncrosslinked tetrapaptide) (middle of chain) | periplasm | - | dacB | -
Murein lytic transglycosylase (murein4px4p4p) (periplasm) | Three disacharide linked murein units (tetrapeptide crosslinked tetrapeptide (A2pm->D-ala), one uncrosslinked tetrapaptide) (middle of chain) => N-Acetyl-D-glucosamine(anhydrous)N-Acetylmuramyl-tetrapeptide + Two disacharide linked murein units, tetrapeptide corsslinked tetrapeptide (A2pm->D-ala) (middle of chain) | periplasm | - | WP_013759997.1 or WP_013760259.1 | -
N-Acetyl-D-glucosamine(anhydrous)N-Acetylmuramyl-tetrapeptide amidase (periplasm) | N-Acetyl-D-glucosamine(anhydrous)N-Acetylmuramyl-tetrapeptide + H2O => L-alanine-D-glutamate-meso-2,6-diaminoheptanedioate-D-alanine + N-Acetyl-D-glucosamine(anhydrous)N-Acetylmuramic acid | periplasm | - | PORAS_RS04495 | -
Tetrapeptide L,D-carboxypeptidase (periplasm) | L-alanine-D-glutamate-meso-2,6-diaminoheptanedioate-D-alanine + H2O => L-alanine-D-glutamate-meso-2,6-diaminoheptanedioate + D-Alanine | periplasm | - | - | -
Murein D,D-endopeptidase (murein4px4p) (periplasm) | H2O + Two disacharide linked murein units, tetrapeptide corsslinked tetrapeptide (A2pm->D-ala) (middle of chain) => Two linked disacharide tetrapeptide murein units (uncrosslinked, middle of chain) | periplasm | - | dacB | -
Murein lytic transglycosylase (murein4p4p) (periplasm) | Two linked disacharide tetrapeptide murein units (uncrosslinked, middle of chain) => 2 N-Acetyl-D-glucosamine(anhydrous)N-Acetylmuramyl-tetrapeptide | periplasm | - | WP_013759997.1 or WP_013760259.1 | -
Murein L,D-endopeptidase (murein3px3p) (periplasm) | H2O + Two disacharide linked murein units, tripeptide crosslinked tripeptide (A2pm->A2pm) (middle of chain) => Two linked disacharide tripeptide murein units (uncrosslinked, middle of chain) | periplasm | - | PORAS_RS00780 or PORAS_RS00940 or sppA or PORAS_RS07280 | -
Murein lytic transglycosylase (murein3p3p) (periplasm) | Two linked disacharide tripeptide murein units (uncrosslinked, middle of chain) => 2 N-Acetyl-D-glucosamine(anhydrous)N-Acetylmuramyl-tripeptide | periplasm | - | WP_013759997.1 or WP_013760259.1 | -
N-Acetyl-D-glucosamine(anhydrous)N-Acetylmuramyl-tripeptide amidase (periplasm) | N-Acetyl-D-glucosamine(anhydrous)N-Acetylmuramyl-tripeptide + H2O => L-alanine-D-glutamate-meso-2,6-diaminoheptanedioate + N-Acetyl-D-glucosamine(anhydrous)N-Acetylmuramic acid | periplasm | - | PORAS_RS04495 | -
Murein L,D-endopeptidase (murein5px3p) (periplasm) | H2O + Two disacharide linked murein units, pentapeptide corsslinked tripeptide (A2pm->A2pm) (middle of chain) => Two linked disacharide pentapeptide and tripeptide murein units (uncrosslinked, middle of chain) | periplasm | - | PORAS_RS00780 or PORAS_RS00940 or sppA or PORAS_RS07280 | -
Murein lytic transglycosylase (murein4p3p) (periplasm) | Two linked disacharide tetrapeptide and tripeptide murein units (uncrosslinked, middle of chain) => N-Acetyl-D-glucosamine(anhydrous)N-Acetylmuramyl-tripeptide + N-Acetyl-D-glucosamine(anhydrous)N-Acetylmuramyl-tetrapeptide | periplasm | - | WP_013759997.1 or WP_013760259.1 | -

Genes: PORAS_RS04495, PORAS_RS05055, dacB, PORAS_RS00780, PORAS_RS00940, sppA, PORAS_RS07280, WP_013759997.1, WP_013760259.1